378_genome (pavan-kumar-s/community_modelling): L-glutamate degradation II
Organism: an organism or community that the file does not name
8 reactions and 4 genes.

reaction | equation | compartment | EC | gene rule | PMID
L-Aspartate:2-oxoglutarate aminotransferase | 2-Oxoglutarate + L-Aspartate ⇌ L-Glutamate + Oxaloacetate | cytosol | 2.6.1.1 | NODE_3_565582_566739 | -
L-Phenylalanine:2-oxoglutarate aminotransferase | 2-Oxoglutarate + L-Phenylalanine ⇌ L-Glutamate + Phenylpyruvate | cytosol | 2.6.1.1, 2.6.1.57, 2.6.1.27 | NODE_1_1195867_1197015 or NODE_3_565582_566739 | -
L-Tyrosine:2-oxoglutarate aminotransferase | 2-Oxoglutarate + L-Tyrosine ⇌ L-Glutamate + p-hydroxyphenylpyruvate | cytosol | 2.6.1.1 | NODE_1_1195867_1197015 or NODE_3_565582_566739 | -
L-Cysteine:2-oxoglutarate aminotransferase | 2-Oxoglutarate + L-Cysteine ⇌ L-Glutamate + Mercaptopyruvate | cytosol | 2.6.1.1 | NODE_3_565582_566739 | -
L-Cysteate:2-oxoglutarate aminotransferase | 2-Oxoglutarate + L-Cysteate ⇌ L-Glutamate + 3-Sulfopyruvate | cytosol | 2.6.1.1 | NODE_3_565582_566739 | -
3-Sulfino-L-alanine:2-oxoglutarate aminotransferase | 2-Oxoglutarate + 3-Sulfinoalanine ⇌ L-Glutamate + 3-Sulfinopyruvate | cytosol | 2.6.1.1 | NODE_3_565582_566739 | -
L-erythro-4-Hydroxyglutamate:2-oxoglutarate aminotransferase | 2-Oxoglutarate + (2S,4R)-2-amino-4-hydroxypentanedioate ⇌ L-Glutamate + (2R)-2-hydroxy-4-oxopentanedioate | cytosol | 2.6.1.1 | NODE_3_565582_566739 | -
L-Aspartate ammonia-lyase | L-Aspartate → NH3 + Fumarate | cytosol | 4.3.1.1 | NODE_1_310628_312019 or NODE_1_183739_185136 | -